ModelinRefCondition_mgdg184_6_9_12_15_c (bgoli/cbmpy-dev): Exchange and demand reactions
Organism: an organism or community that the file does not name
61 reactions.

Boundary reactions, cytosol, both ways: DNA; Cyanophycin (multi-Larginyl-poli [L--aspartic acid]) polimer (n); Growing PHB granule; N1-(alpha-D-ribosyl)-5,6-dimethylbenzimidazole.
Boundary reactions, extracellular space, both ways: Phosphate; Fe3+; potassium; Sulfate; H2O; Cu2+; Fe2+; magnesium; Bicarbonate; O2; Sodium; Mn2+; Molybdate; Nitrate; nickel; Calcium; Co2+; H+; Zinc.
Boundary reactions, extracellular space, leaves the system: L-Alanine; L-Glutamate; L-Lysine; Glycine; Ammonium; L-Malate; Succinate; Spermidine; L-Histidine; Cyanate; H2; Pyruvate; L-Leucine; Acetate; Citrate; L-Serine; L-Glutamine; butane-2,3-diol; Putrescine; L-Arginine; D-Glucose; Fumarate; L-Proline; Ethanol; Urea; D-Fructose; CO2; Carbon monoxide; Sucrose; 2-Oxoglutarate; 2-(beta-D-Glucosyl)-sn-glycerol.
Boundary reactions, cytosol, leaves the system: Glycogen; 5-Methylthio-5-deoxy-D-ribulose 1-phosphate; PHB granule; DNA 5-methylcytosine; 1,2-Diacyl-3-beta-D-galactosyl-sn-glycerol (n-C18_4); Cyanophycin (multi-Larginyl-poli [L--aspartic acid]) polimer (n+2).
Boundary reactions, extracellular space, enters the system: Photon.